AGORA2 Streptococcus agalactiae GB00082: Starch and sucrose metabolism
Organism: Streptococcus agalactiae GB00082
19 reactions and 12 genes.

1. beta-fructofuranosidase (FFSD), EC 3.2.1.26
   Water + Sucrose 6-phosphate => D-Fructose + D-Glucose 6-phosphate  (cytosol)

2. glycogen synthase (ADPGlc) (GLCS1), EC 2.4.1.21
   ADP alpha-D-glucoside(2-) => ADP + Glycogen + proton  (cytosol)
   Genes: SAG0306_RS119390

3. glycogen phosphorylase (GLCP)
   Glycogen + hydrogenphosphate => D-Glucose 1-phosphate  (cytosol)
   Genes: glgP or SAG0306_RS117800

4. 3 phospho D glyceroyl phosphate alpha D glucose 1 phosphate 6 phosphotransferase (G16BPSi)
   3-Phospho-D-glyceroyl phosphate + D-Glucose 1-phosphate => 3-Phospho-D-glycerate + Alpha-D-Glucose 1,6-bisphosphate  (cytosol)
   Genes: SAG0306_RS119120

5. D Glucose 1 phosphate D glucose 1 phosphate 6 phosphotransferase irreversible (G1PPTi)
   2 D-Glucose 1-phosphate + proton => Alpha-D-Glucose 1,6-bisphosphate + D-glucose  (cytosol)
   Genes: WP_001062634.1

6. Sucrose:sucrose 1F-beta-D-fructosyltransferase (S1FBFRCTSLT)
   2 Sucrose <=> 1F-beta-D-Fructosylsucrose + D-glucose  (cytosol)
   Genes: SAG0306_RS111645 or WP_000276185.1

7. Maltodextrin phosphorylase (maltopentaose) (MLTP1), EC 2.4.1.1
   maltopentaose + hydrogenphosphate <=> D-Glucose 1-phosphate + Maltotetraose  (cytosol)
   Genes: SAG0306_RS117800 or glgP

8. Maltodextrin phosphorylase (maltohexaose) (MLTP2), EC 2.4.1.1
   Maltohexaose + hydrogenphosphate <=> D-Glucose 1-phosphate + maltopentaose  (cytosol)
   Genes: glgP or SAG0306_RS117800

9. Maltodextrin phosphorylase (maltoheptaose) (MLTP3), EC 2.4.1.1
   maltoheptaose + hydrogenphosphate <=> D-Glucose 1-phosphate + Maltohexaose  (cytosol)
   Genes: glgP or SAG0306_RS117800

10. Amylomaltase (maltohexaose) (AMALT4), EC 2.4.1.25
   Maltose + Maltohexaose => D-glucose + maltoheptaose  (cytosol)
   Genes: SAG0306_RS117795

11. Amylomaltase (maltopentaose) (AMALT3), EC 2.4.1.25
   Maltose + maltopentaose => D-glucose + Maltohexaose  (cytosol)
   Genes: SAG0306_RS117795

12. Amylomaltase (maltotetraose) (AMALT2), EC 2.4.1.25
   Maltose + Maltotetraose => D-glucose + maltopentaose  (cytosol)
   Genes: SAG0306_RS117795

13. maltose-6-phosphate hydrolase (MALT6PH), EC 3.2.1.122
   Water + Maltose 6-phosphate => D-Glucose 6-phosphate + D-glucose  (cytosol)

14. Maltodextrin Glucosidase (Maltotriose) (MLTG1), EC 3.2.1.20
   Water + maltotriose => D-glucose + Maltose  (cytosol)

15. Amylomaltase (maltotriose) (AMALT1), EC 2.4.1.25
   Maltose + maltotriose => D-glucose + Maltotetraose  (cytosol)
   Genes: SAG0306_RS117795

16. maltose O-acetyltransferase (MALTATr), EC 2.3.1.79
   Acetyl-CoA + Maltose <=> Acetyl-maltose + Coenzyme A  (cytosol)
   Genes: SAG0306_RS110905

17. pullulane hydrolysis by alpha-1,6 pullulanase and alpha-amylase (PULLe), EC 3.2.1.41
   399 Water + pullulan (n=1200 repeat units, alpha-1,4 and alph-1,6 bounds) => 400 maltotriose  (extracellular space)

18. trehalose-6-phosphate hydrolase (TRE6PH), EC 3.2.1.93
   Water + alpha,alpha-Trehalose 6-phosphate => D-Glucose 6-phosphate + D-glucose  (cytosol)
   Genes: SAG0306_RS113655

19. Alpha, Alpha-Trehalase (TREH), EC 3.2.1.28
   Water + Trehalose => 2 D-glucose  (cytosol)
   Genes: WP_000966723.1 or SAG0306_RS120150